G_Lysine biosynthesis in an organism or community that the file does not name
Subsystem of nies144 (asaldivar93/haematococcus_lacustris), a genome-scale metabolic model of an organism or community that the file does not name. It holds 9 reactions and 3 genes.

1. diaminopimelate decarboxylase (DAPDC), EC 4.1.1.20
   meso-2,6-Diaminoheptanedioate + H+ -> CO2 + L-Lysine  (cytoplasm)
   Rhea 15101; MetaNetX MNXR97141

2. N6-(L-1,3-Dicarboxypropyl)-L-lysine:NAD+ oxidoreductase (L-lysine-forming) (dlnoCv)
   H2O + NAD+ + sacchar <-> 2-Oxoglutarate + H+ + L-Lysine + NADH  (cytoplasm)

3. dihydrodipicolinate synthase (DHDPS)
   L-Aspartate 4-semialdehyde + Pyruvate -> 2,3-Dihydrodipicolinate + H+ + 2 H2O  (cytoplasm)
   Rhea 14845; MetaNetX MNXR125801

4. lysine---tRNA ligase (LYSTL)
   ATP + L-Lysine + tRNA(Lys) -> AMP + H+ + L-Lysine-tRNA (Lys) + Diphosphate  (mitochondrion)

5. N6-(L-1,3-Dicarboxypropyl)-L-lysine:NADP+ oxidoreductase (dlnpoCv)
   L-Glutamate + H+ + NADPH + 2am6sa <-> H2O + NADP+ + sacchar  (cytoplasm)

6. homocitrate synthase (HCITS)
   Acetyl-CoA + H2O + 2-Oxoglutarate -> CoA + H+ + hmcit-L  (mitochondrion)
   MetaNetX MNXR100572

7. (R)-2-hydroxybutane-1,2,4-tricarboxylate hydro-lyase (2hblCv)
   hmcit-L <-> H2O + hcaco  (mitochondrion)
   Genes: GFH06248.1

8. Homoisocitrate hydro-lyase (hihlCv)
   H2O + hcaco <-> hisocit  (mitochondrion)
   Genes: GFH06248.1

9. homoisocitrate:NAD+ oxidoreductase (decarboxylating) (hiordCv)
   NAD+ + hisocit -> CO2 + NADH + 2oxad  (mitochondrion)
   Genes: GFH20086.1 or GFH20086.1 or GFH20086.1 or GFH07891.1

Genes: GFH20086.1, GFH07891.1, GFH06248.1